Reactions with no subsystem in Bifidobacterium animalis (part 2 of 2)
Subsystem of YL2 (AGStecher/OMM12-Resource), a genome-scale metabolic model of Bifidobacterium animalis. It holds 356 reactions and 45 genes.

reaction | equation | compartment | EC | gene rule | PMID
L-tyrosine transport in via proton antiport (vacuolar) | L-Tyrosine [cytosol] + H+ [extracellular space] → H+ [cytosol] + L-Tyrosine [extracellular space] | several | - | QQQ89678_1 | -
transport of fe+2 [extraorganism-cytosol](secondary symport) | H+ [extracellular space] + Fe2+ [periplasm] → H+ [cytosol] + Fe2+ [cytosol] | several | - | - | -
Transport of Fe2+ | H+ [extracellular space] + Fe2+ [extracellular space] ⇌ H+ [cytosol] + Fe2+ [cytosol] | several | - | - | -
iron (Fe+2) transport out via proton antiport (periplasm) | H+ [extracellular space] + Fe2+ [cytosol] → H+ [cytosol] + Fe2+ [extracellular space] | several | - | - | -
iron (II) transport via ABC system | H2O [cytosol] + ATP [cytosol] + Fe2+ [extracellular space] → H+ [cytosol] + ADP [cytosol] + Phosphate [cytosol] + Fe2+ [cytosol] | several | - | QQQ89633_1 or QQQ89984_1 or QQQ90002_1 | -
Cellobiose transport via proton symport | H+ [extracellular space] + CELB [extracellular space] ⇌ H+ [cytosol] + CELB [cytosol] | several | - | QQQ90937_1 | -
NADP transporter | NADP [cytosol] ⇌ NADP [extracellular space] | several | - | QQQ90109_1 | -
NAD transport, nuclear through pores | NAD [extracellular space] ⇌ NAD [cytosol] | several | - | QQQ90109_1 | -
NADH-Ubiquinone Oxidoreductase (Na+ translocating) | H+ [cytosol] + NADH [cytosol] + 2 Na+ [cytosol] + Ubiquinone-8 [cytosol] → NAD [cytosol] + 2 Na+ [extracellular space] + Ubiquinol-8 [cytosol] | several | - | QQQ89980_1 or QQQ90004_1 or QQQ90728_1 | -
4-Aminobutyrate transport via ABC system | H2O [cytosol] + ATP [cytosol] + GABA [extracellular space] → H+ [cytosol] + ADP [cytosol] + Phosphate [cytosol] + GABA [cytosol] | several | - | QQQ90957_1 | -
D-mannose transport via ABC system | H2O [cytosol] + ATP [cytosol] + D-Mannose [extracellular space] → H+ [cytosol] + ADP [cytosol] + Phosphate [cytosol] + D-Mannose [cytosol] | several | - | QQQ89924_1 or QQQ90957_1 | -
D-mannitol transport via ABC system | H2O [cytosol] + ATP [cytosol] + D-Mannitol [extracellular space] → H+ [cytosol] + ADP [cytosol] + Phosphate [cytosol] + D-Mannitol [cytosol] | several | - | QQQ90957_1 | -
Cholate transporter | H+ [cytosol] + Cholate [cytosol] ⇌ Cholate [extracellular space] + H+ [extracellular space] | several | - | QQQ90728_1 | -
3-alpha hydroxysteroid dehydrogenase, NAD+ dependent | NAD [cytosol] + Cholate [extracellular space] ⇌ H+ [cytosol] + NADH [cytosol] + (5beta,7alpha,12alpha)-7,12-dihydroxy-3-oxocholan-24-oate [extracellular space] | several | 1.1.1.52 | - | -
H2Ot5 | H2O [extracellular space] ⇌ H2O [cytosol] | several | - | - | -
CO2 transporter via diffusion | CO2 [extracellular space] ⇌ CO2 [cytosol] | several | - | - | -
O2 transport via diffusion | O2 [extracellular space] ⇌ O2 [cytosol] | several | - | - | -
5-Methylthio-D-ribose transport in/out via proton symport | H+ [extracellular space] + 5-Methylthio-D-ribose [extracellular space] ⇌ H+ [cytosol] + 5-Methylthio-D-ribose [cytosol] | several | - | - | -
propionate transp or t in via proton symp or t | H+ [extracellular space] + Propionate [extracellular space] ⇌ H+ [cytosol] + Propionate [cytosol] | several | 2.A.20.-.- | - | -
Urea transport via facilitate diffusion | Urea [extracellular space] ⇌ Urea [cytosol] | several | - | - | -
(R)-Propane-1,2-diol transport via diffusion (extracellular to periplasm) | (R)-1,2-Propanediol [cytosol] ⇌ (R)-1,2-Propanediol [extracellular space] | several | - | - | -
(S)-Propane-1,2-diol transport via diffusion (extracellular to periplasm) | 1,2-Propanediol [cytosol] ⇌ 1,2-Propanediol [extracellular space] | several | - | - | -
Cyanide transport via diffusion (extracellular to periplasm) | HCN [cytosol] ⇌ HCN [extracellular space] | several | - | - | -
Dimethyl sulfoxide transport via diffusion (extracellular to periplasm) | DMSO [cytosol] ⇌ DMSO [extracellular space] | several | - | - | -
Dimethyl sulfide transport via diffusion (extracellular to periplasm) | Methyl sulfide [cytosol] ⇌ Methyl sulfide [extracellular space] | several | - | - | -
ethanol transport via diffusion (extracellular to periplasm) | Ethanol [cytosol] ⇌ Ethanol [extracellular space] | several | - | - | -
Glyceraldehyde transport via diffusion (extracellular to periplasm) | D-Glyceraldehyde [cytosol] ⇌ D-Glyceraldehyde [extracellular space] | several | - | - | -
hydrogen peroxide transport via diffusion (external) | H2O2 [cytosol] ⇌ H2O2 [extracellular space] | several | - | - | -
hydrogen transport via diffusion (extracellular to periplasm) | H2 [cytosol] ⇌ H2 [extracellular space] | several | - | - | -
Indole transport via diffusion (extracellular to periplasm) | indol [cytosol] ⇌ indol [extracellular space] | several | - | - | -
molybdate transport via diffusion (extracellular to periplasm) | Molybdate [cytosol] ⇌ Molybdate [extracellular space] | several | - | - | -
nitrious oxide transport via diffusion (extracellular to periplasm) | Nitrous oxide [cytosol] ⇌ Nitrous oxide [extracellular space] | several | - | - | -
nitric oxide transport via diffusion (extracellular to periplasm) | NO [cytosol] ⇌ NO [extracellular space] | several | - | - | -
propanal transport via diffusion (extracellular to periplasm) | Propanal [cytosol] ⇌ Propanal [extracellular space] | several | - | - | -
Trimethylamine N-oxide transport via diffusion (extracellular to periplasm) | (CH3)3NO [cytosol] ⇌ (CH3)3NO [extracellular space] | several | - | - | -
Methanethiol Transport | MTTL [extracellular space] ⇌ MTTL [cytosol] | several | - | - | -
Methane Transport | Methane [extracellular space] ⇌ Methane [cytosol] | several | - | - | -
CO transporter via diffusion | H+ [extracellular space] + CO [cytosol] ⇌ H+ [cytosol] + CO [extracellular space] | several | - | - | -
Methanol diffusion | Methanol [extracellular space] ⇌ Methanol [cytosol] | several | - | - | -
methanol:NAD+ oxidoreductase | NAD + Methanol ⇌ H+ + NADH + Formaldehyde | cytosol | 1.1.1.244 | - | -
formaldehyde transport via diffusion (extracellular to periplasm) | Formaldehyde [cytosol] ⇌ Formaldehyde [extracellular space] | several | - | - | -
Nitrogen exchange, diffusion | N2 [extracellular space] ⇌ N2 [cytosol] | several | - | - | -
Ex16 | hn [extracellular space] ⇌ hn [cytosol] | several | - | - | -
TrnRxn_cpd03662 | n-Butanol [cytosol] ⇌ n-Butanol [extracellular space] | several | - | - | -
Acetone diffusion | Acetone [cytosol] ⇌ Acetone [extracellular space] | several | - | - | -
rxn90023_c0 | 1,3-Propanediol [cytosol] ⇌ 1,3-Propanediol [extracellular space] | several | - | - | -
diphosphate phosphohydrolase | H2O + PPi → H+ + 2 Phosphate | cytosol | 3.6.1.1 | - | -
ATP:dephospho-CoA 3'-phosphotransferase | ATP + Dephospho-CoA → H+ + ADP + CoA | cytosol | 2.7.1.24 | - | -
Adenosine 3',5'-bisphosphate 3'-phosphohydrolase | H2O + Adenosine 3-5-bisphosphate → Phosphate + AMP | cytosol | 3.1.3.7 | - | -
UDP-N-acetyl-D-glucosamine 2-epimerase | UDP-N-acetylglucosamine ⇌ UDP-N-acetyl-D-mannosamine | cytosol | 5.1.3.14 | - | -
CTP:sn-glycerol-3-phosphate cytidylyltransferase | CTP + Glycerol-3-phosphate ⇌ PPi + CDPglycerol | cytosol | 2.7.7.39 | - | -
stearoyl-lipoteichoic acid synthesis (n=24), linked, unsubstituted | 24 CDPglycerol + Diglucosyl-1,2 distearoylglycerol ⇌ 24 H+ + 24 CMP + Stearoyllipoteichoic acid (n=24), linked, unsubstituted | cytosol | 2.7.8.12 | - | -
stearoyl-lipoteichoic acid synthesis (n=24), linked, glucose substituted | 24 UDP-glucose + Stearoyllipoteichoic acid (n=24), linked, unsubstituted ⇌ 24 UDP + Stearoyllipoteichoic acid (n=24), linked, glucose substituted | cytosol | 2.4.1.52 | - | -
stearoyl-lipoteichoic acid synthesis (n=24), linked, N-acetylglucosamine substituted | 24 UDP-N-acetylglucosamine + Stearoyllipoteichoic acid (n=24), linked, unsubstituted ⇌ 24 UDP + Stearoyllipoteichoic acid (n=24), linked, N-acetyl-D-glucosamine | cytosol | 2.7.8.- | - | -
isoheptadecanoyl-lipoteichoic acid synthesis (n=24), linked, unsubstituted | 24 CDPglycerol + Diglucosyl-1,2 diisoheptadecanoylglycerol ⇌ 24 H+ + 24 CMP + Isoheptadecanoyllipoteichoic acid (n=24), linked, unsubstituted | cytosol | 2.7.8.12 | - | -
isoheptadecanoyl-lipoteichoic acid synthesis (n=24), linked, glucose substituted | 24 UDP-glucose + Isoheptadecanoyllipoteichoic acid (n=24), linked, unsubstituted ⇌ 24 UDP + Isoheptadecanoyllipoteichoic acid (n=24), linked, glucose substituted | cytosol | 2.4.1.52 | - | -
isoheptadecanoyl-lipoteichoic acid synthesis (n=24), linked, N-acetylglucosamine substituted | 24 UDP-N-acetylglucosamine + Isoheptadecanoyllipoteichoic acid (n=24), linked, unsubstituted ⇌ 24 UDP + Isoheptadecanoyllipoteichoic acid (n=24), linked, N-acetyl-D-glucosamine | cytosol | 2.7.8.- | - | -
anteisoheptadecanoyl-lipoteichoic acid synthesis (n=24), linked, unsubstituted | 24 CDPglycerol + Diglucosyl-1,2 dianteisoheptadecanoylglycerol ⇌ 24 H+ + 24 CMP + Anteisoheptadecanoyllipoteichoic acid (n=24), linked, unsubstituted | cytosol | 2.7.8.12 | - | -
anteisoheptadecanoyl-lipoteichoic acid synthesis (n=24), linked, glucose substituted | 24 UDP-glucose + Anteisoheptadecanoyllipoteichoic acid (n=24), linked, unsubstituted ⇌ 24 UDP + Anteisoheptadecanoyllipoteichoic acid (n=24), linked, glucose substituted | cytosol | 2.4.1.52 | - | -
anteisoheptadecanoyl-lipoteichoic acid synthesis (n=24), linked, N-acetylglucosamine substituted | 24 UDP-N-acetylglucosamine + Anteisoheptadecanoyllipoteichoic acid (n=24), linked, unsubstituted ⇌ 24 UDP + Anteisoheptadecanoyllipoteichoic acid (n=24), linked, N-acetyl-D-glucosamine | cytosol | 2.7.8.- | - | -
Dimethylallyl-diphosphate:isopentenyl-diphosphate | Isopentenyldiphosphate + DMAPP ⇌ H+ + PPi + Geranyldiphosphate | cytosol | 2.5.1.1 | - | -
Geranyl-diphosphate:isopentenyl-diphosphate geranyltrans-transferase | Isopentenyldiphosphate + Geranyldiphosphate → H+ + PPi + Farnesyldiphosphate | cytosol | 2.5.1.10 | - | -
Undecaprenyl diphosphate synthase | 8 Isopentenyldiphosphate + Farnesyldiphosphate → 8 H+ + 8 PPi + Bactoprenyl diphosphate | cytosol | 2.5.1.31 | - | -
UDP-N-acetylmuramoyl-L-alanyl-D-glutamate:(L)-meso-2,6-diaminoheptanedioate gamma-ligase (ADP-forming) | ATP + meso-2,6-Diaminopimelate + UDP-N-acetylmuramoyl-L-alanyl-D-glutamate → H+ + ADP + Phosphate + UDP-N-acetylmuramoyl-L-alanyl-D-gamma-glutamyl-meso-2-6-diaminopimelate | cytosol | 6.3.2.13 | - | -
Riboflavin permease | Riboflavin [extracellular space] ⇌ Riboflavin [cytosol] | several | - | - | -
ATP:riboflavin 5'-phosphotransferase | ATP + Riboflavin → H+ + ADP + FMN | cytosol | 2.7.1.26 | - | -
ATP:FMN adenylyltransferase | ATP + FMN ⇌ PPi + FAD | cytosol | 2.7.7.2 | - | -
Pantothenate sodium symporter (periplasm) | Na+ [extracellular space] + PAN [extracellular space] ⇌ Na+ [cytosol] + PAN [cytosol] | several | - | - | -
acyl-CoA:sn-glycerol-3-phosphate 1-O-acyltransferase | Glycerol-3-phosphate + strcoa → CoA + 1-octadecanoyl-sn-glycerol 3-phosphate | cytosol | 2.3.1.15 | - | -
stearoyl-1-acylglycerol-3-phosphate O-acyltransferase | H+ + strcoa + 1-octadecanoyl-sn-glycerol 3-phosphate → CoA + 1,2-dioctadecanoyl-sn-glycerol 3-phosphate | cytosol | 2.3.1.51 | - | -
CDP-diacylglycerol synthetase (n-C18:0) | CTP + 1,2-dioctadecanoyl-sn-glycerol 3-phosphate → H+ + PPi + CDP-1,2-dioctadecanoylglycerol | cytosol | 2.7.7.41 | - | -
Phosphatidylglycerol synthase (n-C18:0) | Glycerol-3-phosphate + CDP-1,2-dioctadecanoylglycerol → CMP + Phosphatidylglycerophosphate dioctadecanoyl | cytosol | 2.7.8.5 | - | -
phosphatidylglycerol phosphate phosphatase (n-C18:0) | H2O + Phosphatidylglycerophosphate dioctadecanoyl → H+ + Phosphate + Phosphatidylglycerol dioctadecanoyl | cytosol | 3.1.3.27 | - | -
stearoyl-cardiolipin synthase | 2 Phosphatidylglycerol dioctadecanoyl ⇌ Glycerol + Stearoylcardiolipin (B. subtilis) | cytosol | - | - | -
glycerol transport in/out via diffusion reversible | Glycerol [cytosol] ⇌ Glycerol [extracellular space] | several | - | - | -
isoheptadecanoyl-cardiolipin synthase | 2 Diisoheptadecanoylphosphatidylglycerol ⇌ Glycerol + Isoheptadecanoylcardiolipin (B. subtilis) | cytosol | - | - | -
anteisoheptadecanoyl-cardiolipin synthase | 2 Dianteisoheptadecanoylphosphatidylglycerol ⇌ Glycerol + Anteisoheptadecanoylcardiolipin (B. subtilis) | cytosol | - | - | -
Phosphatidate phosphatase (n-C18:0) | H2O + 1,2-dioctadecanoyl-sn-glycerol 3-phosphate → H+ + Phosphate + 1,2-Diacyl-sn-glycerol dioctadecanoyl | cytosol | 3.1.3.4 | - | -
stearoyl-UDP-glucosyltransferase (monoglucosyl) | UDP-glucose + 1,2-Diacyl-sn-glycerol dioctadecanoyl ⇌ UDP + Monoglucosyl-1,2 distearoylglycerol | cytosol | - | - | -
stearoyl-UDP-glucosyltransferase (diglucosyl) | UDP-glucose + Monoglucosyl-1,2 distearoylglycerol ⇌ UDP + Diglucosyl-1,2 distearoylglycerol | cytosol | - | - | -
isoheptadecanoyl-glycerol-3-phosphate O-acyltransferase | Glycerol-3-phosphate + fa11coa → CoA + 1-isoheptadecanoyl-sn-glycerol 3-phosphate | cytosol | 2.3.1.15 | - | -
isoheptadecanoyl-1-acylglycerol-3-phosphate O-acyltransferase | fa11coa + 1-isoheptadecanoyl-sn-glycerol 3-phosphate → H+ + CoA + 1,2-diisoheptadecanoyl-sn-glycerol 3-phosphate | cytosol | 2.3.1.51 | - | -
isoheptadecanoyl-phosphatidate cytidylyltransferase | CTP + 1,2-diisoheptadecanoyl-sn-glycerol 3-phosphate ⇌ H+ + PPi + CDP-1,2-diisoheptadecanoylglycerol | cytosol | 2.7.7.41 | - | -
isoheptadecanoyl-CDPdiacylglycerol:sn-glycerol-3-phosphate 3-phosphatidyltransferase | Glycerol-3-phosphate + CDP-1,2-diisoheptadecanoylglycerol ⇌ CMP + Diisoheptadecanoylphosphatidylglycerophosphate | cytosol | 2.7.8.5 | - | -
isoheptadecanoyl-Phosphatidylglycerophosphate phosphohydrolase | H2O + Diisoheptadecanoylphosphatidylglycerophosphate → H+ + Phosphate + Diisoheptadecanoylphosphatidylglycerol | cytosol | 3.1.3.27 | - | -
isoheptadecanoyl-phosphatidic acid phosphatase | H2O + 1,2-diisoheptadecanoyl-sn-glycerol 3-phosphate → H+ + Phosphate + 1,2-Diisoheptadecanoyl-sn-glycerol | cytosol | 3.1.3.4 | - | -
isoheptadecanoyl-UDP-glucosyltransferase (monoglucosyl) | UDP-glucose + 1,2-Diisoheptadecanoyl-sn-glycerol ⇌ UDP + Monoglucosyl-1,2 diisoheptadecanoylglycerol | cytosol | - | - | -
isoheptadecanoyl-UDP-glucosyltransferase (diglucosyl) | UDP-glucose + Monoglucosyl-1,2 diisoheptadecanoylglycerol ⇌ UDP + Diglucosyl-1,2 diisoheptadecanoylglycerol | cytosol | - | - | -
anteisoheptadecanoyl-glycerol-3-phosphate O-acyltransferase | Glycerol-3-phosphate + fa12coa → CoA + 1-anteisoheptadecanoyl-sn-glycerol 3-phosphate | cytosol | 2.3.1.15 | - | -
anteisoheptadecanoyl-1-acylglycerol-3-phosphate O-acyltransferase | fa12coa + 1-anteisoheptadecanoyl-sn-glycerol 3-phosphate → H+ + CoA + 1,2-dianteisoheptadecanoyl-sn-glycerol 3-phosphate | cytosol | 2.3.1.51 | - | -
anteisoheptadecanoyl-phosphatidate cytidylyltransferase | CTP + 1,2-dianteisoheptadecanoyl-sn-glycerol 3-phosphate ⇌ H+ + PPi + CDP-1,2-dianteisoheptadecanoylglycerol | cytosol | 2.7.7.41 | - | -
anteisoheptadecanoyl-CDPdiacylglycerol:sn-glycerol-3-phosphate 3-phosphatidyltransferase | Glycerol-3-phosphate + CDP-1,2-dianteisoheptadecanoylglycerol ⇌ CMP + Dianteisoheptadecanoylphosphatidylglycerophosphate | cytosol | 2.7.8.5 | - | -
anteisoheptadecanoyl-Phosphatidylglycerophosphate phosphohydrolase | H2O + Dianteisoheptadecanoylphosphatidylglycerophosphate → H+ + Phosphate + Dianteisoheptadecanoylphosphatidylglycerol | cytosol | 3.1.3.27 | - | -
anteisoheptadecanoyl-phosphatidic acid phosphatase | H2O + 1,2-dianteisoheptadecanoyl-sn-glycerol 3-phosphate → H+ + Phosphate + 1,2-Dianteisoheptadecanoyl-sn-glycerol | cytosol | 3.1.3.4 | - | -
anteisoheptadecanoyl-UDP-glucosyltransferase (monoglucosyl) | UDP-glucose + 1,2-Dianteisoheptadecanoyl-sn-glycerol ⇌ UDP + Monoglucosyl-1,2 dianteisoheptadecanoylglycerol | cytosol | - | - | -
anteisoheptadecanoyl-UDP-glucosyltransferase (diglucosyl) | UDP-glucose + Monoglucosyl-1,2 dianteisoheptadecanoylglycerol ⇌ UDP + Diglucosyl-1,2 dianteisoheptadecanoylglycerol | cytosol | - | - | -
acetyl-CoA carboxylase carboxyl transferase subunit alpha | CO2 + H2O + ATP + Acetyl-CoA → 2 H+ + ADP + Phosphate + Malonyl-CoA | cytosol | - | - | -
b-ketoacyl synthetase (Iso-C17:0) | 17 H+ + 12 NADPH + 6 Malonyl-CoA + Isovaleryl-CoA → 6 CO2 + 5 H2O + 12 NADP + 7 CoA + fa11 | cytosol | - | - | -
b-ketoacyl synthetase (Anteiso-C17:0) | 17 H+ + 12 NADPH + 6 Malonyl-CoA + 2-Methylbutyryl-CoA → 6 CO2 + 5 H2O + 12 NADP + 7 CoA + fa12 | cytosol | - | - | -
folate ABC transporter | H2O [cytosol] + ATP [cytosol] + Folate [extracellular space] → H+ [cytosol] + ADP [cytosol] + Phosphate [cytosol] + Folate [cytosol] | several | - | - | -
methylene tetrahydrofolate reductase (bifurcating) | 2 NAD + 5-Methyltetrahydrofolate + 2 Reducedferredoxin ⇌ 2 NADH + 5-10-Methylenetetrahydrofolate + 2 Oxidizedferredoxin | cytosol | - | - | -
rxn01811 | H+ + NADPH + O2 + Testosterone → H2O + NADP + 19-Hydroxytestosterone | cytosol | 1.14.14.1 | - | -
L-glutamate 5-semialdehyde dehydratase (spontaneous) | L-Glutamate5-semialdehyde → H+ + H2O + 1-Pyrroline-5-carboxylate | cytosol | - | - | -
L-Proline:NAD+ 5-oxidoreductase | 2 H+ + NADH + 1-Pyrroline-5-carboxylate → NAD + L-Proline | cytosol | 1.5.1.2 | - | -
Inorganic phosphate transporter | Phosphate [extracellular space] + 2 H+ [extracellular space] ⇌ 2 H+ [cytosol] + Phosphate [cytosol] | several | 2.A.20.-.- | - | -
D-glucose transport in via proton symport | D-Glucose [extracellular space] + H+ [extracellular space] → H+ [cytosol] + D-Glucose [cytosol] | several | - | - | -
Nicotinamide ribonucleotide phosphohydrolase | H2O + Nicotinamide ribonucleotide → Phosphate + N-Ribosylnicotinamide | cytosol | 3.1.3.5 | - | -
N-Ribosylnicotinamide:orthophosphate ribosyltransferase | Phosphate + N-Ribosylnicotinamide → H+ + Ribose 1-phosphate + Nicotinamide | cytosol | 2.4.2.1 | - | -
purine-nucleoside:phosphate ribosyltransferase | Phosphate + Nebularine ⇌ Ribose 1-phosphate + Purine | cytosol | 2.4.2.1 | - | -
Nicotinate D-ribonucleotide phosphohydrolase | H2O + Nicotinate ribonucleotide → Phosphate + Nicotinate D-ribonucleoside | cytosol | 3.1.3.5 | - | -
Nicotinate D-ribonucleoside:orthophosphate ribosyltransferase | Phosphate + Nicotinate D-ribonucleoside → H+ + Ribose 1-phosphate + Niacin | cytosol | 2.4.2.1 | - | -
cytochrome P450, CYP711 clan  [SP:A8ITR3_CHLRE] | H2O + DNTP ⇌ H+ + H2S + Paraoxon | cytosol | 1.14.14.1 | - | -
h2s transport (periplasm) | H+ [cytosol] + H2S [cytosol] ⇌ H+ [extracellular space] + H2S [extracellular space] | several | - | - | -
5'-nucleotidase (dIMP) | H2O + dIMP → Phosphate + Deoxyinosine | cytosol | 3.1.3.5 | - | -
rxn11992 | O2 + Codeine + Reduced flavoprotein → H2O + Formaldehyde + Morphine + Oxidized flavoprotein | cytosol | 1.14.14.1 | - | -
rxn12032 | O2 + Morphine + Reduced flavoprotein → H2O + Formaldehyde + Oxidized flavoprotein + Normorphine | cytosol | 1.14.14.1 | - | -
transport of dodecanoate [extraorganism-cytosol](secondary symport) | H+ [extracellular space] + ddca [periplasm] ⇌ H+ [cytosol] + ddca [cytosol] | several | - | - | -
Chorismate pyruvatemutase | Chorismate → Prephenate | cytosol | 5.4.99.5 | - | -
Prephenate:NAD+ oxidoreductase(decarboxylating) | NAD + Prephenate → CO2 + NADH + p-hydroxyphenylpyruvate | cytosol | 1.3.1.12 | - | -
Xanthine ion-coupled transport | H+ [extracellular space] + XAN [extracellular space] ⇌ H+ [cytosol] + XAN [cytosol] | several | 2.A.40.-.- | - | -
Transport of a-ketoglutarate, extracellular | 2 H+ [extracellular space] + 2-Oxoglutarate [extracellular space] ⇌ 2 H+ [cytosol] + 2-Oxoglutarate [cytosol] | several | 2.A.1.6.- | - | -
dihydroorotate dehydrogenase | S-Dihydroorotate + methylmenaquinone 7 → Orotate + methymenaquinol 7 | cytosol | 1.3.5.2 | - | -
Adenosine 5'-monophosphate phosphohydrolase | H2O + AMP → Phosphate + Adenosine | cytosol | 3.1.3.5 | - | -
L-arabinitol:NAD+ 4-oxidoreductase (L-xylulose-forming) | NAD + L-Lyxitol ⇌ H+ + NADH + L-Lyxulose | cytosol | 1.1.1.12 | - | -
Xylitol:NADP+ 4-oxidoreductase (L-xylulose-forming) | NADP + Xylitol ⇌ H+ + NADPH + L-Lyxulose | cytosol | 1.1.1.10 | - | -
6-Phospho-D-glucono-1,5-lactone lactonohydrolase | H2O + 6-phospho-D-glucono-1-5-lactone → H+ + 6-Phospho-D-gluconate | cytosol | 3.1.1.31 | - | -
19-oxotestosterone,reduced-flavoprotein:oxygen oxidoreductase (aromatizing, formate-forming) | O2 + Reduced flavoprotein + 19-Oxotestosterone → H2O + Formate + Estradiol + Oxidized flavoprotein | cytosol | 1.14.14.1 | - | -
rxn01691 | H2O + NADP + Formate + Estrone → NADPH + O2 + 19-Oxoandrostendione | cytosol | 1.14.14.1 | - | -
Inosine 5'-monophosphate phosphohydrolase | H2O + IMP → Phosphate + Inosine | cytosol | 3.1.3.5 | - | -
Xanthosine 5'-phosphate phosphohydrolase | H2O + XMP → Phosphate + Xanthosine | cytosol | 3.1.3.5 | - | -
Cytidine-5'-monophosphate phosphohydrolase | H2O + CMP → Phosphate + Cytidine | cytosol | 3.1.3.5 | - | -
L-Ascorbate:hydrogen-peroxide oxidoreductase | H2O2 + L-Ascorbate → 2 H2O + Dehydroascorbate | cytosol | 1.11.1.11 | - | -
2'-Deoxyuridine 5'-monophosphate phosphohydrolase | H2O + dUMP → Phosphate + Deoxyuridine | cytosol | 3.1.3.5 | - | -
(2E,6E)-farnesyl-diphosphate:isopentenyl-diphosphate cistransferase (adding 8 isopentenyl units) | 7 Isopentenyldiphosphate + trans,trans,cis-Geranylgeranyl diphosphate → 7 H+ + 7 PPi + Bactoprenyl diphosphate | cytosol | 2.5.1.31 | - | -
Myo-inositol transporter 1 | H+ [extracellular space] + L-Inositol [extracellular space] ⇌ H+ [cytosol] + L-Inositol [cytosol] | several | - | - | -
trehalose transport in via proton symporter | H+ [extracellular space] + TRHL [extracellular space] ⇌ H+ [cytosol] + TRHL [cytosol] | several | - | - | -
TRANS-RXNAVI-26716.ce | GTP [cytosol] + H+ [extracellular space] → H+ [cytosol] + GTP [extracellular space] | several | - | - | -
zinc transport via ABC system | H2O [cytosol] + ATP [cytosol] + Zn2+ [extracellular space] → H+ [cytosol] + ADP [cytosol] + Phosphate [cytosol] + Zn2+ [cytosol] | several | 3.A.1.15.-, 7.2.2.s | QQQ89633_1 or QQQ89708_1 or QQQ90002_1 or QQQ90450_1 | -
Zn2+-exporting ATPase | H2O [cytosol] + ATP [cytosol] + Zn2+ [cytosol] → H+ [cytosol] + ADP [cytosol] + Phosphate [cytosol] + Zn2+ [extracellular space] | several | 3.6.3.5, 7.2.2.j | QQQ89633_1 or QQQ89708_1 or QQQ90002_1 or QQQ90450_1 | -
zinc (Zn+2) transport out via proton antiport (periplasm) | Zn2+ [cytosol] + 2 H+ [extracellular space] ⇌ 2 H+ [cytosol] + Zn2+ [extracellular space] | several | - | - | -
ATP phosphohydrolase (polar-amino-acid-importing) | H2O [cytosol] + ATP [cytosol] + L-Lysine [extracellular space] → H+ [cytosol] + ADP [cytosol] + Phosphate [cytosol] + L-Lysine [cytosol] | several | 3.6.3.21 | QQQ90293_1 or QQQ90989_1 | -
L-lysine transport out via proton antiport reversible | L-Lysine [cytosol] + H+ [extracellular space] → H+ [cytosol] + L-Lysine [extracellular space] | several | - | QQQ89678_1 or QQQ89681_1 | -
Lysine transporter | L-Lysine [extracellular space] + H+ [extracellular space] ⇌ H+ [cytosol] + L-Lysine [cytosol] | several | - | QQQ89678_1 or QQQ89681_1 | -
ATP phosphohydrolase (polar-amino-acid-importing) | H2O [cytosol] + ATP [cytosol] + L-Arginine [extracellular space] → H+ [cytosol] + ADP [cytosol] + Phosphate [cytosol] + L-Arginine [cytosol] | several | 3.6.3.21, 3.A.1.3.- | QQQ90293_1 or QQQ90989_1 | -
Arginine symporter | L-Arginine [extracellular space] + H+ [extracellular space] ⇌ H+ [cytosol] + L-Arginine [cytosol] | several | - | QQQ89678_1 | -
L-arginine transport out via proton antiport (cytoplasm to periplasm) | L-Arginine [cytosol] + H+ [extracellular space] → H+ [cytosol] + L-Arginine [extracellular space] | several | - | QQQ89678_1 | -
monosaccharide-transporting ATPase | H2O [cytosol] + ATP [cytosol] + D-Ribose [extracellular space] → H+ [cytosol] + ADP [cytosol] + Phosphate [cytosol] + D-Ribose [cytosol] | several | 3.6.3.17 | QQQ89599_1 | -
D-ribose transport out via ABC system | H2O [cytosol] + ATP [cytosol] + D-Ribose [cytosol] → H+ [cytosol] + ADP [cytosol] + Phosphate [cytosol] + D-Ribose [extracellular space] | several | 3.A.1.2.- | QQQ89599_1 | -
ATP phosphohydrolase (polar-amino-acid-importing) | H2O [cytosol] + ATP [cytosol] + L-Histidine [extracellular space] → H+ [cytosol] + ADP [cytosol] + Phosphate [cytosol] + L-Histidine [cytosol] | several | 3.6.3.21 | QQQ89968_1 or QQQ90293_1 or QQQ90989_1 | -
HISt2 | L-Histidine [extracellular space] + H+ [extracellular space] ⇌ H+ [cytosol] + L-Histidine [cytosol] | several | - | QQQ89678_1 | -
L-histidine transport in via proton antiport (vacuolar) | L-Histidine [cytosol] + H+ [extracellular space] → H+ [cytosol] + L-Histidine [extracellular space] | several | - | QQQ89678_1 | -
Cobalt-ABC transport | H2O [cytosol] + ATP [cytosol] + Co2+ [extracellular space] → H+ [cytosol] + ADP [cytosol] + Phosphate [cytosol] + Co2+ [cytosol] | several | - | QQQ89633_1 or QQQ89686_1 or QQQ89706_1 or QQQ90002_1 | -
Cobalt (Co+2) ABC transporter (periplasm) | H2O [cytosol] + ATP [cytosol] + Co2+ [cytosol] → H+ [cytosol] + ADP [cytosol] + Phosphate [cytosol] + Co2+ [extracellular space] | several | - | QQQ89633_1 or QQQ89686_1 or QQQ89706_1 or QQQ90002_1 | -
cobalt (Co+2) transport out via proton antiport (periplasm) | Co2+ [cytosol] + 2 H+ [extracellular space] ⇌ 2 H+ [cytosol] + Co2+ [extracellular space] | several | - | - | -
ATP phosphohydrolase (polar-amino-acid-importing) | H2O [cytosol] + ATP [cytosol] + L-Threonine [extracellular space] → H+ [cytosol] + ADP [cytosol] + Phosphate [cytosol] + L-Threonine [cytosol] | several | 3.6.3.21 | QQQ90293_1 or QQQ90989_1 | -
THRt2 | L-Threonine [extracellular space] + H+ [extracellular space] ⇌ H+ [cytosol] + L-Threonine [cytosol] | several | - | QQQ89681_1 | -
L-threonine efflux transport via proton antiport (periplasm) | L-Threonine [cytosol] + H+ [extracellular space] → H+ [cytosol] + L-Threonine [extracellular space] | several | - | QQQ89681_1 | -
L-threonine  via sodium symport (periplasm) | L-Threonine [extracellular space] + Na+ [extracellular space] ⇌ L-Threonine [cytosol] + Na+ [cytosol] | several | - | QQQ89681_1 | -
transport of l-threonine [cytosol-extraorganism](secondary antiport) | L-Threonine [cytosol] + H+ [extracellular space] ⇌ H+ [cytosol] + L-Threonine [periplasm] | several | - | QQQ89681_1 | -
L-threonine acetaldehyde-lyase (glycine-forming) | L-Threonine → Acetaldehyde + Glycine | cytosol | 4.1.2.48, 4.1.2.5 | - | -
L-arabinose transport via ABC system | H2O [cytosol] + ATP [cytosol] + L-Arabinose [extracellular space] → H+ [cytosol] + ADP [cytosol] + Phosphate [cytosol] + L-Arabinose [cytosol] | several | - | QQQ89599_1 or QQQ90957_1 | -
L-arabinose transport via proton symport | L-Arabinose [extracellular space] + H+ [extracellular space] ⇌ H+ [cytosol] + L-Arabinose [cytosol] | several | - | QQQ89640_1 | -
L-arabinose transport via proton antiport (periplasm) | L-Arabinose [cytosol] + H+ [extracellular space] → H+ [cytosol] + L-Arabinose [extracellular space] | several | - | QQQ89640_1 | -
nickel transport via ABC system | H2O [cytosol] + ATP [cytosol] + Ni2+ [extracellular space] → H+ [cytosol] + ADP [cytosol] + Phosphate [cytosol] + Ni2+ [cytosol] | several | 3.6.3.24, 7.2.2.i | QQQ89686_1 or QQQ89920_1 or QQQ90002_1 or QQQ90953_1 | -
Nickle (Ni+2) ABC transporter (periplasm) | H2O [cytosol] + ATP [cytosol] + Ni2+ [cytosol] → H+ [cytosol] + ADP [cytosol] + Phosphate [cytosol] + Ni2+ [extracellular space] | several | - | QQQ89686_1 or QQQ89920_1 or QQQ90002_1 or QQQ90953_1 | -
nickle (Ni+2) transport out via proton antiport (periplasm) | Ni2+ [cytosol] + 2 H+ [extracellular space] ⇌ 2 H+ [cytosol] + Ni2+ [extracellular space] | several | - | - | -
ATP phosphohydrolase (polar-amino-acid-importing) | H2O [cytosol] + ATP [cytosol] + L-Cysteine [extracellular space] → H+ [cytosol] + ADP [cytosol] + Phosphate [cytosol] + L-Cysteine [cytosol] | several | 3.6.3.21 | QQQ90767_1 or QQQ90989_1 | -
L-cysteine export via ABC system (cytoplasm to periplasm) | H2O [cytosol] + ATP [cytosol] + L-Cysteine [cytosol] → H+ [cytosol] + ADP [cytosol] + Phosphate [cytosol] + L-Cysteine [extracellular space] | several | - | QQQ90767_1 or QQQ90989_1 | -
L-cysteine reversible transport via proton symport | H+ [extracellular space] + L-Cysteine [extracellular space] ⇌ H+ [cytosol] + L-Cysteine [cytosol] | several | - | QQQ89681_1 or QQQ90728_1 | -
phosphopantothenate-cysteine ligase | CTP + L-Cysteine + 4-phosphopantothenate → H+ + Phosphate + CDP + (R)-4'-Phosphopantothenoyl-L-cysteine | cytosol | - | - | -
N-[(R)-4'-Phosphopantothenoyl]-L-cysteine carboxy-lyase | H+ + (R)-4'-Phosphopantothenoyl-L-cysteine → CO2 + Phosphopantetheine | cytosol | 4.1.1.36 | - | -
L-leucine transport in via sodium symport | Na+ [extracellular space] + L-Leucine [extracellular space] ⇌ L-Leucine [cytosol] + Na+ [cytosol] | several | - | QQQ90572_1 | -
Branched chain amino acid:H+ symporter (Leucine) | H+ [extracellular space] + L-Leucine [extracellular space] ⇌ H+ [cytosol] + L-Leucine [cytosol] | several | - | QQQ90572_1 | -
L-leucine transport in via proton antiport (vacuolar) | L-Leucine [cytosol] + H+ [extracellular space] → H+ [cytosol] + L-Leucine [extracellular space] | several | - | QQQ90572_1 | -
L-isoleucine transport in via sodium symport | Na+ [extracellular space] + L-Isoleucine [extracellular space] ⇌ L-Isoleucine [cytosol] + Na+ [cytosol] | several | - | QQQ90004_1 or QQQ90572_1 | -
Branched chain amino acid:H+ symporter (Isoleucine) | H+ [extracellular space] + L-Isoleucine [extracellular space] ⇌ H+ [cytosol] + L-Isoleucine [cytosol] | several | - | QQQ90004_1 or QQQ90572_1 | -
L-isoleucine transport in via proton antiport (vacuolar) | L-Isoleucine [cytosol] + H+ [extracellular space] → H+ [cytosol] + L-Isoleucine [extracellular space] | several | - | QQQ90004_1 or QQQ90572_1 | -
L-asparagine transport in via proton symport | H+ [extracellular space] + L-Asparagine [extracellular space] ⇌ H+ [cytosol] + L-Asparagine [cytosol] | several | - | QQQ89678_1 or QQQ89681_1 | -
L-asparagine transport in via proton antiport (vacuolar) | H+ [extracellular space] + L-Asparagine [cytosol] → H+ [cytosol] + L-Asparagine [extracellular space] | several | - | QQQ89678_1 or QQQ89681_1 | -
L-asparagine transport via ABC system (periplasm) | H2O [cytosol] + ATP [cytosol] + L-Asparagine [extracellular space] → H+ [cytosol] + ADP [cytosol] + Phosphate [cytosol] + L-Asparagine [cytosol] | several | 3.6.3.21 | QQQ90293_1 or QQQ90989_1 | -
calcium efflux  via ABC system | H2O [cytosol] + ATP [cytosol] + Ca2+ [cytosol] → H+ [cytosol] + ADP [cytosol] + Phosphate [cytosol] + Ca2+ [extracellular space] | several | 3.6.3.-, 3.6.3.8, 7.2.2.h | QQQ90002_1 or QQQ90953_1 | -
calcium transport via ABC system | H2O [cytosol] + ATP [cytosol] + Ca2+ [extracellular space] → H+ [cytosol] + ADP [cytosol] + Phosphate [cytosol] + Ca2+ [cytosol] | several | 3.6.3.- | QQQ90002_1 or QQQ90953_1 | -
calcium transport in/out via proton antiporter | 2 H+ [extracellular space] + Ca2+ [cytosol] ⇌ 2 H+ [cytosol] + Ca2+ [extracellular space] | several | 2.A.19.-.- | - | -
Cadmium-translocating P-type ATPase | H2O [cytosol] + ATP [cytosol] + Cd2+ [cytosol] → H+ [cytosol] + ADP [cytosol] + Phosphate [cytosol] + Cd2+ [extracellular space] | several | 3.6.3.3, 3.6.3.46, 3.A.3.-.- | QQQ89633_1 or QQQ90002_1 or QQQ90953_1 | -
cadmium (Cd+2) transport out via proton antiport (periplasm) | H+ [extracellular space] + Cd2+ [cytosol] ⇌ H+ [cytosol] + Cd2+ [extracellular space] | several | - | - | -
cadmium transport in via ABC system | H2O [cytosol] + ATP [cytosol] + Cd2+ [extracellular space] → H+ [cytosol] + ADP [cytosol] + Phosphate [cytosol] + Cd2+ [cytosol] | several | - | QQQ89633_1 or QQQ90002_1 or QQQ90953_1 | -
Copper-transporting ATPase | H2O [cytosol] + ATP [cytosol] + Cu2+ [cytosol] → H+ [cytosol] + ADP [cytosol] + Phosphate [cytosol] + Cu2+ [extracellular space] | several | 3.6.3.-, 3.6.3.4, 3.A.3.-.- | QQQ90002_1 | -
Copper transport via ABC system | H2O [cytosol] + ATP [cytosol] + Cu2+ [extracellular space] → H+ [cytosol] + ADP [cytosol] + Phosphate [cytosol] + Cu2+ [cytosol] | several | - | QQQ90002_1 | -
melibiose transport in via symport | H+ [extracellular space] + Melibiose [extracellular space] ⇌ H+ [cytosol] + Melibiose [cytosol] | several | - | QQQ89835_1 | -
melibiose transport in via antiport (periplasm) | Melibiose [cytosol] + H+ [extracellular space] → H+ [cytosol] + Melibiose [extracellular space] | several | - | QQQ89835_1 | -
Lactose transport via proton aniport (periplasm) | LACT [cytosol] + H+ [extracellular space] → H+ [cytosol] + LACT [extracellular space] | several | - | QQQ89835_1 | -
Lactose transport via proton symport (periplasm) | H+ [extracellular space] + LACT [extracellular space] ⇌ H+ [cytosol] + LACT [cytosol] | several | - | QQQ89835_1 | -